Glycine, serine, alanine, and threonine metabolism in Helicobacter pylori GAM245Ai
Subsystem of AGORA2 Helicobacter pylori GAM245Ai, a genome-scale metabolic model of Helicobacter pylori GAM245Ai, version 2.01. It holds 15 reactions and 16 genes.
Reactions are grouped by the subsystem they have in other AGORA2 strains.

reaction | equation | compartment | EC | gene rule | PMID
ALSPT: O3-acetyl-L-serine:pyrazole 1-(2-amino-2-carboxyethyl)transferase | O-Acetyl-L-serine + Pyrazole <=> Acetate + beta-Pyrazol-1-ylalanine + H+ | cytoplasm | - | WP_001946044.1 | -
AOBUTDs: L-2-amino-3-oxobutanoate decarboxylation (spontaneous) | L-2-amino-3-oxobutanoic acid + H+ => ammonioacetone + CO2 | cytoplasm | 1.1.1.381 | HMPREF1408_RS03010 | -
ASPKi: aspartate kinase, irreversible | L-aspartate + ATP => 4-Phospho-L-aspartate + ADP | cytoplasm | - | 1159036.3.1045.peg | -
ASAD: aspartate-semialdehyde dehydrogenase | L-Aspartate 4-semialdehyde + NADP+ + phosphate <=> 4-Phospho-L-aspartate + H+ + NADPH | cytoplasm | 1.2.1.11 | 1159036.3.222_2.peg | -
CHOLD: choline dehydrogenase | Choline + NAD+ => betaine aldehyde + H+ + NADH | cytoplasm | 1.1.1.-, 1.1.1.1 | HMPREF1408_RS10005 or HMPREF1408_RS05020 | -
HSDx: homoserine dehydrogenase (NADH) | L-homoserine + NAD+ <=> L-Aspartate 4-semialdehyde + H+ + NADH | cytoplasm | 1.1.1.3 | 1159036.3.1350.peg | -
HSDy: homoserine dehydrogenase (NADPH) | L-homoserine + NADP+ <=> L-Aspartate 4-semialdehyde + H+ + NADPH | cytoplasm | 1.1.1.3 | 1159036.3.1350.peg | -
HSK: homoserine kinase | ATP + L-homoserine => ADP + H+ + O-phosphonato-L-homoserine(2-) | cytoplasm | 2.7.1.39 | 1159036.3.466_6.peg | -
THRS: Threonine Synthase | H2O + O-phosphonato-L-homoserine(2-) => phosphate + L-threonine | cytoplasm | 4.2.3.1 | 1159036.3.892.peg | -
OCSERAL: O-carbamoyl-L-serine ammonia-lyase (decarboxylating; pyruvate-forming) | H2O + H+ + O-Carbamoyl-L-serine <=> CO2 + 2 Ammonium + Pyruvate | cytoplasm | - | WP_001935034.1 | -
PGCDr: 3-Phospho-D-glycerateNAD+ 2-oxidoreductase | 3-Phospho-D-glycerate + NAD+ <=> 3-phosphonatooxypyruvate(3-) + H+ + NADH | cytoplasm | 1.1.1.95 | 1159036.3.738.peg or 1159036.3.890.peg | -
PSERT: Phosphoserine Transaminase | 3-phosphonatooxypyruvate(3-) + L-glutamate => 2-Oxoglutarate + O-Phospho-L-serine | cytoplasm | 2.6.1.52 | 1159036.3.1261_2.peg | -
PSP_L: Phosphoserine Phosphatase (L-Serine) | H2O + O-Phospho-L-serine => phosphate + L-serine | cytoplasm | 3.1.3.3 | 1159036.3.1207_4.peg | -
CYSTS2: L-Serine hydro-lyase (adding homocysteine) | Hydrogen sulfide + L-serine => L-cysteine + H2O | cytoplasm | - | HMPREF1408_RS09785 | -
GHMT2r: Glycine Hydroxymethyltransferase, Reversible | L-serine + 5,6,7,8-Tetrahydrofolate <=> Glycine + H2O + 5,10-Methylenetetrahydrofolate | cytoplasm | 2.1.2.1 | 1159036.3.1555.peg | -